One subsystem of Clostridium acetobutylicum ATCC 824 (jmcamza/biotech-strains-gems), a genome-scale metabolic model of Clostridium acetobutylicum ATCC 824: 40 reactions and 22 genes.
The model file names no subsystems; reactions are grouped by the subsystem or pathway that their identifiers have in BiGG, VMH, KEGG or MetaCyc, so a group may be only a fragment of its pathway.

1. Acyl-CoA dehydrogenase (butanoyl-CoA), EC 1.3.99.3
   Butanoyl-CoA + FAD <=> Crotonoyl-CoA + FADH2  (cytosol)

2. 3-hydroxyacyl-CoA dehydratase (3-hydroxybutanoyl-CoA), EC 4.2.1.55
   (S)-3-Hydroxybutanoyl-CoA <=> Crotonoyl-CoA + H2O  (cytosol)
   Genes: NP_348635.1 or NP_349318.1

3. Acyl-CoA dehydrogenase (hexanoyl-CoA), EC 1.3.99.3
   FAD + Hexanoyl-CoA (n-C6:0CoA) <=> FADH2 + Trans-Hex-2-enoyl-CoA  (cytosol)

4. 3-hydroxyacyl-CoA dehydratase (3-hydroxyhexanoyl-CoA), EC 4.2.1.74
   (S)-3-Hydroxyhexanoyl-CoA <=> H2O + Trans-Hex-2-enoyl-CoA  (cytosol)
   Genes: NP_348635.1 or NP_349318.1

5. Acyl-CoA dehydrogenase (tetradecanoyl-CoA), EC 1.3.99.3
   FAD + Tetradecanoyl-CoA (n-C14:0CoA) <=> FADH2 + Trans-Tetradec-2-enoyl-CoA  (cytosol)

6. 3-cis-2-trans-enoyl-CoA isomerase, EC 5.3.3.8
   Tetradecenoyl-CoA (n-C14:1CoA) <=> Trans-Tetradec-2-enoyl-CoA  (cytosol)
   Genes: NP_346765.1 or NP_348635.1 or NP_349318.1

7. 3-hydroxyacyl-CoA dehydratase (3-hydroxytetradecanoyl-CoA), EC 4.2.1.74
   (S)-3-Hydroxytetradecanoyl-CoA <=> H2O + Trans-Tetradec-2-enoyl-CoA  (cytosol)
   Genes: NP_348635.1 or NP_349318.1

8. 3-cis-2-trans-enoyl-CoA isomerase, EC 5.3.3.8
   Hexadecenoyl-CoA (n-C16:1CoA) <=> Trans-Hexadec-2-enoyl-CoA  (cytosol)
   Genes: NP_346765.1 or NP_348635.1 or NP_349318.1

9. 3-hydroxyacyl-CoA dehydratase (3-hydroxyhexadecanoyl-CoA), EC 4.2.1.74
   (S)-3-Hydroxyhexadecanoyl-CoA <=> H2O + Trans-Hexadec-2-enoyl-CoA  (cytosol)
   Genes: NP_348635.1 or NP_349318.1

10. 3-cis-2-trans-enoyl-CoA isomerase, EC 5.3.3.8
   Octadecenoyl-CoA (n-C18:1CoA) <=> Trans-Octadec-2-enoyl-CoA  (cytosol)
   Genes: NP_346765.1 or NP_348635.1 or NP_349318.1

11. 3-hydroxyacyl-CoA dehydratase (3-hydroxyoctadecanoyl-CoA), EC 4.2.1.134
   (S)-3-Hydroxyoctadecanoyl-CoA <=> H2O + Trans-Octadec-2-enoyl-CoA  (cytosol)
   Genes: NP_348635.1 or NP_349318.1

12. Acetyl-CoA C-acetyltransferase, EC 2.3.1.9
   2 Acetyl-CoA <=> Acetoacetyl-CoA + CoA  (cytosol)
   Genes: NP_149242.1 or NP_349476.1

13. 3-hydroxyacyl-CoA dehydrogenase (acetoacetyl-CoA), EC 1.1.1.35
   Acetoacetyl-CoA + H+ + NADH <=> (S)-3-Hydroxybutanoyl-CoA + NAD+  (cytosol)
   Genes: NP_348628.1 or NP_348635.1 or NP_349314.1

14. 3-hydroxyacyl-CoA dehydrogenase (acetoacetyl-CoA), EC 1.1.1.35
   (S)-3-Hydroxybutanoyl-CoA + NAD+ => Acetoacetyl-CoA + H+ + NADH  (cytosol)
   Genes: NP_346765.1 or NP_348635.1

15. Acetyl-CoA C-acyltransferase (butanoyl-CoA) (r), EC 2.3.1.9
   Acetyl-CoA + Butanoyl-CoA <=> 3-Oxohexanoyl-CoA + CoA  (cytosol)
   Genes: NP_349476.1

16. 3-hydroxyacyl-CoA dehydrogenase (3-oxohexanoyl-CoA), EC 1.1.1.35
   3-Oxohexanoyl-CoA + H+ + NADH <=> (S)-3-Hydroxyhexanoyl-CoA + NAD+  (cytosol)
   Genes: NP_348628.1 or NP_348635.1 or NP_349314.1

17. 3-hydroxyacyl-CoA dehydrogenase (3-oxohexanoyl-CoA), EC 1.1.1.35
   (S)-3-Hydroxyhexanoyl-CoA + NAD+ => 3-Oxohexanoyl-CoA + H+ + NADH  (cytosol)
   Genes: NP_346765.1 or NP_348635.1

18. Acetyl-CoA C-acyltransferase (tetradecanoyl-CoA) (r), EC 2.3.1.9
   Acetyl-CoA + Tetradecanoyl-CoA (n-C14:0CoA) <=> 3-Oxohexadecanoyl-CoA + CoA  (cytosol)

19. 3-hydroxyacyl-CoA dehydrogenase (3-oxohexadecanoyl-CoA), EC 1.1.1.35
   3-Oxohexadecanoyl-CoA + H+ + NADH <=> (S)-3-Hydroxyhexadecanoyl-CoA + NAD+  (cytosol)
   Genes: NP_348628.1 or NP_348635.1 or NP_349314.1

20. 3-hydroxyacyl-CoA dehydrogenase (3-oxohexadecanoyl-CoA), EC 1.1.1.35
   (S)-3-Hydroxyhexadecanoyl-CoA + NAD+ => 3-Oxohexadecanoyl-CoA + H+ + NADH  (cytosol)
   Genes: NP_346765.1 or NP_348635.1

21. Acetyl-CoA acyltransferase (hexadecanoyl-CoA), (r)
   3-Oxooctadecanoyl-CoA + CoA <=> Acetyl-CoA + Palmitoyl-CoA (n-C16:0CoA)  (cytosol)

22. Acetyl-CoA carboxylase, EC 6.4.1.2
   Acetyl-CoA + ATP + Bicarbonate => ADP + H+ + Malonyl-CoA + Phosphate  (cytosol)
   Genes: NP_350151.1 and NP_350152.1 and NP_350153.1 and NP_350155.1

23. Malonyl-CoA-ACP transacylase, EC 2.3.1.86
   Acyl carrier protein + Malonyl-CoA <=> CoA + Malonyl-[acyl-carrier protein]  (cytosol)
   Genes: NP_348638.1 or (NP_348373.1 and NP_350158.1)

24. Beta-ketoacyl-ACP synthase, EC 2.3.1.86
   Acetyl-ACP + H+ + Malonyl-[acyl-carrier protein] => Acyl carrier protein + Acetoacetyl-ACP + CO2  (cytosol)
   Genes: NP_149252.1 or NP_347450.1 or NP_350156.1 or (NP_348627.1 and NP_348630.1)

25. Acetyl-CoA ACP transacylase, EC 2.3.1.86
   Acyl carrier protein + Acetyl-CoA <=> Acetyl-ACP + CoA  (cytosol)
   Genes: NP_149252.1 or NP_347450.1 or NP_348630.1 or (NP_348373.1 and NP_350161.1)

26. Beta-ketoacyl-ACP synthase (2), EC 2.3.1.180
   Acetyl-CoA + H+ + Malonyl-[acyl-carrier protein] => Acetoacetyl-ACP + CO2 + CoA  (cytosol)
   Genes: NP_149252.1 or NP_347450.1 or NP_350161.1 or (NP_348627.1 and NP_348630.1)

27. 3-hydroxy-myristoyl-ACP synthesis
   Dodecanoyl-ACP (n-C12:0ACP) + 2 H+ + Malonyl-[acyl-carrier protein] + NADPH => (R)-3-Hydroxytetradecanoyl-[acyl-carrier protein] + Acyl carrier protein + CO2 + NADP+  (cytosol)
   Genes: (NP_348051.1 and NP_348627.1 and NP_348630.1) or (NP_348627.1 and NP_348630.1 and NP_349233.1)

28. Malonyl-ACP decarboxylase, EC 4.1.1.87
   H+ + Malonyl-[acyl-carrier protein] => Acetyl-ACP + CO2  (cytosol)
   Genes: NP_149252.1 or NP_348627.1

29. 3-hydroxyacyl-CoA dehydratase (3-hydroxyoctanoyl-CoA), EC 4.2.1.74
   (S)-3-Hydroxyoctanoyl-CoA <=> H2O + Trans-Oct-2-enoyl-CoA  (cytosol)
   Genes: NP_348635.1 or NP_349318.1

30. 3-hydroxyacyl-CoA dehydratase (3-hydroxydecanoyl-CoA), EC 4.2.1.74
   (S)-3-Hydroxydecanoyl-CoA <=> Trans-Dec-2-enoyl-CoA + H2O  (cytosol)
   Genes: NP_348635.1 or NP_349318.1

31. 3-hydroxyacyl-CoA dehydrogenase (3-oxooctanoyl-CoA), EC 1.1.1.35
   3-Oxooctanoyl-CoA + H+ + NADH <=> (S)-3-Hydroxyoctanoyl-CoA + NAD+  (cytosol)
   Genes: NP_348628.1 or NP_348635.1 or NP_349314.1

32. 3-hydroxyacyl-CoA dehydrogenase (3-oxooctanoyl-CoA), EC 1.1.1.35
   (S)-3-Hydroxyoctanoyl-CoA + NAD+ => 3-Oxooctanoyl-CoA + H+ + NADH  (cytosol)
   Genes: NP_346765.1 or NP_348635.1

33. 3-hydroxyacyl-CoA dehydrogenase (3-oxodecanoyl-CoA), EC 1.1.1.35
   3-Oxodecanoyl-CoA + H+ + NADH <=> (S)-3-Hydroxydecanoyl-CoA + NAD+  (cytosol)
   Genes: NP_348628.1 or NP_348635.1 or NP_349314.1

34. 3-hydroxyacyl-CoA dehydrogenase (3-oxodecanoyl-CoA), EC 1.1.1.35
   (S)-3-Hydroxydecanoyl-CoA + NAD+ => 3-Oxodecanoyl-CoA + H+ + NADH  (cytosol)
   Genes: NP_346765.1 or NP_348635.1

35. 3-hydroxyacyl-CoA dehydrogenase (3-oxododecanoyl-CoA), EC 1.1.1.35
   3-Oxododecanoyl-CoA + H+ + NADH <=> (S)-3-Hydroxydodecanoyl-CoA + NAD+  (cytosol)
   Genes: NP_348628.1 or NP_348635.1 or NP_349314.1

36. 3-hydroxyacyl-CoA dehydrogenase (3-oxododecanoyl-CoA), EC 1.1.1.35
   (S)-3-Hydroxydodecanoyl-CoA + NAD+ => 3-Oxododecanoyl-CoA + H+ + NADH  (cytosol)
   Genes: NP_346765.1 or NP_348635.1

37. 3-hydroxyacyl-CoA dehydrogenase (3-oxotetradecanoyl-CoA), EC 1.1.1.35
   3-Oxotetradecanoyl-CoA + H+ + NADH <=> (S)-3-Hydroxytetradecanoyl-CoA + NAD+  (cytosol)
   Genes: NP_348628.1 or NP_348635.1 or NP_349314.1

38. 3-hydroxyacyl-CoA dehydrogenase (3-oxotetradecanoyl-CoA), EC 1.1.1.35
   (S)-3-Hydroxytetradecanoyl-CoA + NAD+ => 3-Oxotetradecanoyl-CoA + H+ + NADH  (cytosol)
   Genes: NP_346765.1 or NP_348635.1

39. 3-hydroxyacyl-CoA dehydrogenase (3-oxooctadecanoyl-CoA), peroxisomal, EC 1.1.1.35
   3-Oxooctadecanoyl-CoA + H+ + NADH <=> (S)-3-Hydroxyoctadecanoyl-CoA + NAD+  (cytosol)
   Genes: NP_348628.1 or NP_348635.1 or NP_349314.1

40. 3-hydroxyacyl-CoA dehydrogenase (3-oxooctadecanoyl-CoA), EC 1.1.1.35
   (S)-3-Hydroxyoctadecanoyl-CoA + NAD+ => 3-Oxooctadecanoyl-CoA + H+ + NADH  (cytosol)
   Genes: NP_346765.1 or NP_348635.1

Subsystem: Membrane Lipid Metabolism